Pyruvate metabolism in Lactobacillus helveticus
Subsystem of Lactobacillus helveticus strain MB2-1 (Tjmoutinho/Lactobacillus), a genome-scale metabolic model of Lactobacillus helveticus. It holds 8 reactions and 11 genes.
The model file names no subsystems; reactions are grouped by the subsystem or pathway that their identifiers have in BiGG, VMH, KEGG or MetaCyc, so a group may be only a fragment of its pathway.

1. (R)-Lactate:ferricytochrome-c 2-oxidoreductase, EC 1.1.2.4
   2 Cytochrome c3+ + D-Lactate ⇌ Pyruvate + 2 H+ + 2 Cytochrome c2+  (cytosol)
   Genes: 1587_._23_._peg_._74

2. (R)-Lactate:NAD+ oxidoreductase, EC 1.1.1.28
   NAD + D-Lactate ⇌ NADH + Pyruvate + H+  (cytosol)
   Genes: 1587_._23_._peg_._74 or 1587_._23_._peg_._74

3. (S)-Lactate:ferricytochrome-c 2-oxidoreductase, EC 1.1.2.3
   2 Cytochrome c3+ + L-Lactate ⇌ Pyruvate + 2 H+ + 2 Cytochrome c2+  (cytosol)
   Genes: 1587_._23_._peg_._1123 or 1587_._23_._peg_._1908 or 1587_._23_._peg_._280

4. phosphate:oxaloacetate carboxy-lyase (adding phosphate;phosphoenolpyruvate-forming), EC 4.1.1.31
   Phosphate + Oxaloacetate + H+ ⇌ H2O + CO2 + Phosphoenolpyruvate  (cytosol)
   Genes: 1587_._23_._peg_._1344

5. oxaloacetate carboxy-lyase (pyruvate-forming), EC 1.1.1.38, 1.1.1.40, 4.1.1.112
   Oxaloacetate + H+ → CO2 + Pyruvate  (cytosol)
   Genes: 1587_._23_._peg_._1432

6. diphosphate:acetate phosphotransferase, EC 2.7.2.12
   PPi + Acetate ⇌ Phosphate + Acetylphosphate  (cytosol)
   Genes: 1587_._23_._peg_._1566 or 1587_._23_._peg_._1567

7. (S)-lactate acetaldehyde-lyase (formate-forming), EC 4.1.2.36
   L-Lactate ⇌ Formate + Acetaldehyde  (cytosol)
   Genes: 1587_._23_._peg_._405 or 1587_._23_._peg_._406 or 1587_._23_._peg_._409

8. Pyruvaldehyde:NAD+ oxidoreductase, EC 1.2.1.22, 1.2.1.23, 1.2.1.3
   H2O + NAD + 2-Oxopropanal → NADH + Pyruvate + 2 H+  (cytosol)